A KEGG organism pathway
Organism: Kwoniella pini (Eukaryotes > Fungi > Basidiomycetes > Tremellomycetes) (part 5 of 8)
Projected from a reference pathway through KEGG orthologs, so not all of it need apply to this organism.

Reaction sequence 84 (genes listed for only part of it)
1) GMP <=> Guanosine. GMP + H2O <=> Guanosine + Orthophosphate (R01227, EC 3.1.3.5). Catalysed by 5'-nucleotidase: I206_107262 (30173562).
2) Guanosine <=> Guanine. Reaction R02147. No gene is listed for this step.
3) Guanine <=> Xanthine. Guanine + H2O <=> Xanthine + Ammonia (R01676, EC 3.5.4.3). Catalysed by guanine deaminase: I206_105028 (30170937).
4) Xanthine <=> Urate. Reaction R02103 or R02107. No gene is listed for this step.

Reaction sequence 85 (genes listed for only part of it)
1) Lycopene <=> 3,4-Dehydrolycopene. Lycopene + Reduced acceptor + Oxygen <=> 3,4-Dehydrolycopene + Acceptor + H2O (R07518, EC 1.3.99.30). Catalysed by phytoene desaturase (3,4-didehydrolycopene-forming): I206_105710.
2) 3,4-Dehydrolycopene <=> Torulene (R10508, EC 5.5.1.19). Catalysed by 15-cis-phytoene synthase / lycopene beta-cyclase: I206_103201.
3) Torulene <=> 4'-Apo-beta,psi-caroten-4'-al. Reaction R09782. No gene is listed for this step.
4) 4'-Apo-beta,psi-caroten-4'-al <=> Neurosporaxanthin. Reaction R09783. No gene is listed for this step.

Further reactions
  Cycloartenol <=> 24-Methylidenecycloartanol. Cycloartenol + S-Adenosyl-L-methionine <=> 24-Methylidenecycloartanol + S-Adenosyl-L-homocysteine (R07481, EC 2.1.1.41). Catalysed by sterol 24-C-methyltransferase: I206_103404.
  Obtusifoliol <=> 4alpha-Methyl-5alpha-ergosta-8,14,24(28)-trien-3beta-ol. Obtusifoliol + 3 [Reduced NADPH---hemoprotein reductase] + 3 Oxygen <=> 4alpha-Methyl-5alpha-ergosta-8,14,24(28)-trien-3beta-ol + Formate + 3 [Oxidized NADPH---hemoprotein reductase] + 4 H2O (R05731, EC 1.14.14.154). Catalysed by sterol 14alpha-demethylase: I206_104368.
  4alpha-Methyl-5alpha-ergosta-8,14,24(28)-trien-3beta-ol <=> 4alpha-Methylfecosterol. 4alpha-Methyl-5alpha-ergosta-8,14,24(28)-trien-3beta-ol + NADPH + H+ <=> 4alpha-Methylfecosterol + NADP+ (R07483, EC 1.3.1.70). Catalysed by Delta14-sterol reductase: I206_104345.
  Delta7-Avenasterol <=> 5-Dehydroavenasterol. Delta7-Avenasterol + 2 Ferrocytochrome b5 + Oxygen + 2 H+ <=> 5-Dehydroavenasterol + 2 Ferricytochrome b5 + 2 H2O (R07486, EC 1.14.19.20). Catalysed by Delta7-sterol 5-desaturase: I206_101245.
  3-Oxopropanoate <=> 3-Hydroxypropanoate. 3-Hydroxypropanoate + NADP+ <=> 3-Oxopropanoate + NADPH + H+ (R09289, EC 1.1.1.-). Catalysed by 3-hydroxy acid dehydrogenase / malonic semialdehyde reductase: I206_103549 (30169816).
  (3S)-Citramalyl-CoA <=> Acetyl-CoA + Pyruvate (R00237, EC 4.1.3.25). Catalysed by (S)-citramalyl-CoA lyase: I206_103718 (30169650).
  Lathosterol <=> 7-Dehydrocholesterol. Lathosterol + 2 Ferrocytochrome b5 + Oxygen + 2 H+ <=> 7-Dehydrocholesterol + 2 Ferricytochrome b5 + 2 H2O (R07215, EC 1.14.19.20). Catalysed by Delta7-sterol 5-desaturase: I206_101245.
  OPC8-CoA <=> trans-2-Enoyl-OPC8-CoA. OPC8-CoA + FAD <=> trans-2-Enoyl-OPC8-CoA + FADH2 (R07888, EC 1.3.3.6). Catalysed by acyl-CoA oxidase: I206_105171.
  3-Oxo-OPC8-CoA <=> OPC6-CoA. OPC6-CoA + Acetyl-CoA <=> CoA + 3-Oxo-OPC8-CoA (R07891, EC 2.3.1.16). Catalysed by acetyl-CoA acyltransferase 1: I206_101196.
  OPC6-CoA <=> trans-2-Enoyl-OPC6-CoA. OPC6-CoA + FAD <=> trans-2-Enoyl-OPC6-CoA + FADH2 (R07892, EC 1.3.3.6). Catalysed by acyl-CoA oxidase: I206_105171.
  3-Oxo-OPC6-CoA <=> OPC4-CoA. OPC4-CoA + Acetyl-CoA <=> CoA + 3-Oxo-OPC6-CoA (R07895, EC 2.3.1.16). Catalysed by acetyl-CoA acyltransferase 1: I206_101196.
  OPC4-CoA <=> trans-2-Enoyl-OPC4-CoA. OPC4-CoA + FAD <=> trans-2-Enoyl-OPC4-CoA + FADH2 (R07896, EC 1.3.3.6). Catalysed by acyl-CoA oxidase: I206_105171.
  3-Oxo-OPC4-CoA <=> (+)-7-Isojasmonic acid CoA. (+)-7-Isojasmonic acid CoA + Acetyl-CoA <=> CoA + 3-Oxo-OPC4-CoA (R07899, EC 2.3.1.16). Catalysed by acetyl-CoA acyltransferase 1: I206_101196.
  Pyruvate <=> Oxaloacetate. ATP + Pyruvate + HCO3- <=> ADP + Orthophosphate + Oxaloacetate (R00344, EC 6.4.1.1). Catalysed by pyruvate carboxylase: I206_107010 (30173816).
  Citrate <=> Acetyl-CoA. ATP + Citrate + CoA <=> ADP + Orthophosphate + Acetyl-CoA + Oxaloacetate (R00352, EC 2.3.3.8). Catalysed by ATP citrate (pro-S)-lyase: I206_101877 (30175401).
  Norsolorinic acid <=> (1'S)-Averantin. (1'S)-Averantin + NADP+ <=> Norsolorinic acid + NADPH + H+ (R10309, EC 1.1.1.349). Catalysed by norsolorinic acid ketoreductase: I206_101026 (30168669), I206_100230 (30169464), I206_105896 (30173085), I206_101796 (30174600), I206_101787 (30174610).
  2-Oxoglutarate <=> L-Glutamate. L-Glutamate + NADP+ + H2O <=> 2-Oxoglutarate + Ammonia + NADPH + H+ (R00248, EC 1.4.1.4). Catalysed by glutamate dehydrogenase (NADP+): I206_102590 (30171312).
  D-Erythrose 4-phosphate + Glycerone phosphate <=> Sedoheptulose 1,7-bisphosphate. Sedoheptulose 1,7-bisphosphate <=> Glycerone phosphate + D-Erythrose 4-phosphate (R01829, EC 4.1.2.13). Catalysed by fructose-bisphosphate aldolase, class II: I206_103665, I206_106581.
  Dolichyl phosphate D-mannose + [Protein]-L-serine <=> (Man)1 (Ser/Thr)1. Dolichyl phosphate D-mannose + [Protein]-L-serine <=> Dolichyl phosphate + G13027 (R07620, EC 2.4.1.109). Catalysed by dolichyl-phosphate-mannose-protein mannosyltransferase: I206_104489 (30170389), I206_101619 (30174780), I206_102018 (30175259).
  5-Oxopentanoate <=> Glutarate. 5-Oxopentanoate + NAD+ + H2O <=> Glutarate + NADH + H+ (R02401, EC 1.2.1.20). Catalysed by succinate-semialdehyde dehydrogenase / glutarate-semialdehyde dehydrogenase: I206_101710, I206_101590.
  Xylitol <=> D-Xylulose. Xylitol + NAD+ <=> D-Xylulose + NADH + H+ (R01896, EC 1.1.1.14, 1.1.1.9). Catalysed by L-iditol 2-dehydrogenase: I206_101909 (30175369); D-xylulose reductase: I206_102508 (30171228), I206_104465 (30172323), I206_104221 (30172570), I206_103968 (30172827).
  D-Xylulose <=> D-Xylulose 5-phosphate. ATP + D-Xylulose <=> ADP + D-Xylulose 5-phosphate (R01639, EC 2.7.1.17). Catalysed by xylulokinase: I206_106774 (30175707).
  (GlcNAc)4 (Man)3 (Asn)1 <=> (GlcNAc)5 (Man)3 (Asn)1. UDP-N-acetyl-D-glucosamine + G00015 <=> UDP + G00019 (R05986, EC 2.4.1.144). Catalysed by beta-1,4-mannosyl-glycoprotein beta-1,4-N-acetylglucosaminyltransferase: I206_105385 (30172077).
  5-Carboxy-2-pentenoyl-CoA <=> (3S)-3-Hydroxyadipyl-CoA. 5-Carboxy-2-pentenoyl-CoA + H2O <=> (3S)-3-Hydroxyadipyl-CoA (R06942, EC 4.2.1.17). Catalysed by enoyl-CoA hydratase: I206_103821.
  (3S)-3-Hydroxyadipyl-CoA <=> 3-Oxoadipyl-CoA. (3S)-3-Hydroxyadipyl-CoA + NAD+ <=> 3-Oxoadipyl-CoA + NADH + H+ (R06941, EC 1.1.1.157, 1.1.1.35). Catalysed by 3-hydroxyacyl-CoA dehydrogenase: I206_106014; 3-hydroxybutyryl-CoA dehydrogenase: I206_106187 (30173381).
  (2S,3R)-3-Hydroxybutane-1,2,3-tricarboxylate <=> Succinate. (2S,3R)-3-Hydroxybutane-1,2,3-tricarboxylate <=> Pyruvate + Succinate (R00409, EC 4.1.3.30). Catalysed by isocitrate/methylisocitrate lyase: I206_101060, I206_103343, I206_101327.
  D-Fructose 6-phosphate <=> D-Mannose 6-phosphate. D-Mannose 6-phosphate <=> D-Fructose 6-phosphate (R00772, EC 5.3.1.8). Catalysed by mannose-6-phosphate isomerase: I206_101984 (30175293), I206_106789 (30175693).
  Oxaloacetate <=> L-Aspartate. L-Aspartate + 2-Oxoglutarate <=> Oxaloacetate + L-Glutamate (R00355, EC 2.6.1.1). Catalysed by aspartate aminotransferase, cytoplasmic: I206_106307; aspartate aminotransferase, mitochondrial: I206_106733, I206_106720.
  Pyruvate <=> L-Alanine. L-Alanine + 2-Oxoglutarate <=> Pyruvate + L-Glutamate (R00258, EC 2.6.1.2). Catalysed by alanine transaminase: I206_105247 (30172213).
  Acetate <=> Acetyl phosphate. ATP + Acetate <=> ADP + Acetyl phosphate (R00315, EC 2.7.2.1). Catalysed by acetate kinase: I206_104908 (30170817).
  Acetate <=> Acetyl-CoA. ATP + Acetate + CoA <=> AMP + Diphosphate + Acetyl-CoA (R00235, EC 6.2.1.1). Catalysed by acetyl-CoA synthetase: I206_106350 (30175521).
  2-Oxo-3-hydroxy-4-phosphobutanoate <=> O-Phospho-4-hydroxy-L-threonine. O-Phospho-4-hydroxy-L-threonine + 2-Oxoglutarate <=> 2-Oxo-3-hydroxy-4-phosphobutanoate + L-Glutamate (R05085, EC 2.6.1.52). Catalysed by phosphoserine aminotransferase: I206_102481.
  Pyridoxine phosphate <=> Pyridoxal phosphate. Pyridoxine phosphate + Oxygen <=> Hydrogen peroxide + Pyridoxal phosphate (R00278, EC 1.4.3.5). Catalysed by pyridoxamine 5'-phosphate oxidase: I206_102817 (30171540), I206_101988 (30175289).
  D-Galactonate <=> 2-Dehydro-3-deoxy-D-galactonate. D-Galactonate <=> 2-Dehydro-3-deoxy-D-galactonate + H2O (R03033, EC 4.2.1.6). Catalysed by galactonate dehydratase: I206_106069 (30173261).
  AMP <=> IMP. AMP + H2O <=> IMP + Ammonia (R00181, EC 3.5.4.6). Catalysed by AMP deaminase: I206_100167 (30169529).
  IMP <=> Inosine. IMP + H2O <=> Inosine + Orthophosphate (R01126, EC 3.1.3.5). Catalysed by 5'-nucleotidase: I206_107262.
  AMP <=> Adenosine. AMP + H2O <=> Adenosine + Orthophosphate (R00183, EC 3.1.3.5). Catalysed by 5'-nucleotidase: I206_107262.
  L-Tryptophan <=> Tryptamine. L-Tryptophan <=> Tryptamine + CO2 (R00685, EC 4.1.1.105, 4.1.1.28). Catalysed by aromatic-L-amino-acid/L-tryptophan decarboxylase: I206_101698 (30174702).
  17alpha-Hydroxyprogesterone <=> 5alpha-Pregnan-17alpha-ol-3,20-dione. 5alpha-Pregnan-17alpha-ol-3,20-dione + NADP+ <=> 17alpha-Hydroxyprogesterone + NADPH + H+ (R13215, EC 1.3.1.22). Catalysed by 3-oxo-5-alpha-steroid 4-dehydrogenase 1: I206_104059 (30172734).
  2-trans,6-trans-Farnesal <=> Farnesoic acid. 2-trans,6-trans-Farnesal + NAD+ + H2O <=> Farnesoic acid + NADH + H+ (R08146, EC 1.2.1.3). Catalysed by aldehyde dehydrogenase (NAD+): I206_104517 (30170417), I206_107240 (30173584), I206_106741 (30175740).
  5,6-Dihydrouracil <=> 3-Ureidopropionate. 5,6-Dihydrouracil + H2O <=> 3-Ureidopropionate (R02269, EC 3.5.2.2). Catalysed by dihydropyrimidinase: I206_104451 (30172337).
  (R)-5,6-Dihydrothymine <=> (R)-3-Ureidoisobutyrate. (R)-5,6-Dihydrothymine + H2O <=> (R)-3-Ureidoisobutyrate (R03055, EC 3.5.2.2). Catalysed by dihydropyrimidinase: I206_104451.
  (S)-Allantoin <=> Allantoate. (S)-Allantoin + H2O <=> Allantoate (R02425, EC 3.5.2.5). Catalysed by allantoinase: I206_101773 (30174624).
  L-Threonine <=> 2-Oxobutanoate. L-Threonine <=> 2-Oxobutanoate + Ammonia (R00996, EC 4.3.1.19). Catalysed by threonine dehydratase: I206_100565, I206_104522; L-serine/L-threonine ammonia-lyase: I206_105774, I206_105804.
  L-Tyrosine <=> Tyramine. L-Tyrosine <=> Tyramine + CO2 (R00736, EC 4.1.1.28). Catalysed by aromatic-L-amino-acid/L-tryptophan decarboxylase: I206_101698.
  Ammonia <=> L-Glutamine. ATP + L-Glutamate + Ammonia <=> ADP + Orthophosphate + L-Glutamine (R00253, EC 6.3.1.2). Catalysed by glutamine synthetase: I206_101176 (30168518), I206_106421 (30175594).
  (2R)-3-Sulfolactate <=> 3-Sulfopyruvate. (2R)-3-Sulfolactate + NAD+ <=> 3-Sulfopyruvate + NADH + H+ (R07136, EC 1.1.1.37). Catalysed by malate dehydrogenase: I206_107630, I206_107690.
  3-Aminopropanal <=> beta-Alanine. 3-Aminopropanal + NAD+ + H2O <=> beta-Alanine + NADH + H+ (R00904, EC 1.2.1.3). Catalysed by aldehyde dehydrogenase (NAD+): I206_104517, I206_107240, I206_106741; aldehyde dehydrogenase family 7 member A1: I206_106391.
  8-Amino-7-(carboxyamino)nonanoate <=> Dethiobiotin. 8-Amino-7-(carboxyamino)nonanoate + ATP <=> Dethiobiotin + ADP + Orthophosphate (R12934, EC 6.3.3.3). Catalysed by bifunctional dethiobiotin synthetase / spermidine---8-amino-7-oxononanoate transaminase: I206_103635.
  N-Acetyl-alpha-D-galactosamine 1-phosphate <=> UDP-N-acetyl-D-galactosamine. UTP + N-Acetyl-alpha-D-galactosamine 1-phosphate <=> Diphosphate + UDP-N-acetyl-D-galactosamine (R10183, EC 2.7.7.83). Catalysed by UDP-N-acetylglucosamine/UDP-N-acetylgalactosamine diphosphorylase: I206_106863.
  Lycopene <=> gamma-Carotene (R05341, EC 5.5.1.19). Catalysed by 15-cis-phytoene synthase / lycopene beta-cyclase: I206_103201.
  Testosterone <=> Dihydrotestosterone. Dihydrotestosterone + NADP+ <=> Testosterone + NADPH + H+ (R02497, EC 1.3.1.22). Catalysed by 3-oxo-5-alpha-steroid 4-dehydrogenase 1: I206_104059.
  S-Adenosyl-L-homocysteine <=> L-Homocysteine. S-Adenosyl-L-homocysteine + H2O <=> Adenosine + L-Homocysteine (R00192, EC 3.13.2.1). Catalysed by adenosylhomocysteinase: I206_101738 (30174662).
  1D-myo-Inositol 3-phosphate <=> myo-Inositol. 1D-myo-Inositol 3-phosphate + H2O <=> myo-Inositol + Orthophosphate (R01187, EC 3.1.3.25). Catalysed by myo-inositol-1(or 4)-monophosphatase: I206_107681 (30174385), I206_106594 (30175884).
  N4-Acetylaminobutanal <=> 4-Acetamidobutanoate. N4-Acetylaminobutanal + NAD+ + H2O <=> 4-Acetamidobutanoate + NADH + H+ (R05050, EC 1.2.1.3). Catalysed by aldehyde dehydrogenase (NAD+): I206_104517, I206_107240, I206_106741; aldehyde dehydrogenase family 7 member A1: I206_106391.
  5-Hydroxy-L-tryptophan <=> Serotonin. 5-Hydroxy-L-tryptophan <=> Serotonin + CO2 (R02701, EC 4.1.1.28). Catalysed by aromatic-L-amino-acid/L-tryptophan decarboxylase: I206_101698.
  3,4-Dihydroxy-L-phenylalanine <=> Dopamine. 3,4-Dihydroxy-L-phenylalanine <=> Dopamine + CO2 (R02080, EC 4.1.1.28). Catalysed by aromatic-L-amino-acid/L-tryptophan decarboxylase: I206_101698.
  (S)-Malate <=> Pyruvate + CO2. (S)-Malate + NADP+ <=> Pyruvate + CO2 + NADPH + H+ (R00216, EC 1.1.1.40). Catalysed by malate dehydrogenase (oxaloacetate-decarboxylating)(NADP+): I206_105000 (30170908).
  D-erythro-3-Methylmalate <=> 2-Oxobutanoate. 2-Oxobutanoate + CO2 + NADH + H+ <=> D-erythro-3-Methylmalate + NAD+ (R00994, EC 1.1.1.85). Catalysed by 3-isopropylmalate dehydrogenase: I206_101161.
  D-Galactose <=> alpha-D-Galactose (R10619, EC 5.1.3.3). Catalysed by aldose 1-epimerase: I206_101022 (30168673), I206_103000 (30170364), I206_106816 (30174007).
  [Lipoyl-carrier protein E2]-N6-octanoyl-L-lysine <=> Enzyme N6-(dihydrolipoyl)lysine. [Lipoyl-carrier protein E2]-N6-octanoyl-L-lysine + [Fe-S] cluster scaffold protein carrying a [4Fe-4S]2+ cluster + 2 S-Adenosyl-L-methionine + 2 Reduced [2Fe-2S] ferredoxin + 8 H+ <=> Enzyme N6-(dihydrolipoyl)lysine + [Fe-S] cluster scaffold protein + 2 Hydrogen sulfide + 4 Fe2+ + 2 L-Methionine + 2 5'-Deoxyadenosine + 2 Oxidized [2Fe-2S] ferredoxin (R12423, EC 2.8.1.8). Catalysed by lipoyl synthase: I206_104095.
  2,5-Dioxopentanoate <=> 2-Oxoglutarate. 2,5-Dioxopentanoate + NADP+ + H2O <=> 2-Oxoglutarate + NADPH + H+ (R00264, EC 1.2.1.3). Catalysed by aldehyde dehydrogenase (NAD+): I206_104517, I206_107240, I206_106741.
  5-(2-Hydroxyethyl)-4-methylthiazole <=> 4-Methyl-5-(2-phosphooxyethyl)thiazole. ATP + 5-(2-Hydroxyethyl)-4-methylthiazole <=> ADP + 4-Methyl-5-(2-phosphooxyethyl)thiazole (R04448, EC 2.7.1.50). Catalysed by thiamine-phosphate diphosphorylase / hydroxyethylthiazole kinase: I206_105975.
  4-Amino-5-hydroxymethyl-2-methylpyrimidine <=> 4-Amino-2-methyl-5-(phosphooxymethyl)pyrimidine. ATP + 4-Amino-5-hydroxymethyl-2-methylpyrimidine <=> ADP + 4-Amino-2-methyl-5-(phosphooxymethyl)pyrimidine (R03471, EC 2.7.1.49). Catalysed by hydroxymethylpyrimidine/phosphomethylpyrimidine kinase / thiaminase: I206_105185.
  4-Amino-5-hydroxymethyl-2-methylpyrimidine diphosphate + 4-Methyl-5-(2-phosphooxyethyl)thiazole <=> Thiamin monophosphate. 4-Amino-5-hydroxymethyl-2-methylpyrimidine diphosphate + 4-Methyl-5-(2-phosphooxyethyl)thiazole <=> Diphosphate + Thiamin monophosphate (R03223, EC 2.5.1.3). Catalysed by thiamine-phosphate diphosphorylase / hydroxyethylthiazole kinase: I206_105975.
  gamma-Carotene <=> beta-Carotene (R03824, EC 5.5.1.19). Catalysed by 15-cis-phytoene synthase / lycopene beta-cyclase: I206_103201.
  Phenylpyruvate <=> L-Phenylalanine. L-Phenylalanine + 2-Oxoglutarate <=> Phenylpyruvate + L-Glutamate (R00694, EC 2.6.1.1, 2.6.1.5, 2.6.1.57, 2.6.1.9). Catalysed by tyrosine aminotransferase: I206_107206; histidinol-phosphate aminotransferase: I206_103378; aromatic amino acid aminotransferase I / 2-aminoadipate transaminase: I206_103345, I206_106271, I206_106388; aspartate aminotransferase, cytoplasmic: I206_106307; aspartate aminotransferase, mitochondrial: I206_106733, I206_106720.
  S-Adenosyl-L-methionine <=> 1-Aminocyclopropane-1-carboxylate. S-Adenosyl-L-methionine <=> 1-Aminocyclopropane-1-carboxylate + 5'-Methylthioadenosine (R00179, EC 4.4.1.14). Catalysed by 1-aminocyclopropane-1-carboxylate synthase: I206_100807 (30168889).
  1D-myo-Inositol 1,3,4,6-tetrakisphosphate <=> 1D-myo-Inositol 1,3,4,5,6-pentakisphosphate. ATP + 1D-myo-Inositol 1,3,4,6-tetrakisphosphate <=> ADP + 1D-myo-Inositol 1,3,4,5,6-pentakisphosphate (R03478, EC 2.7.1.140). Catalysed by inositol-polyphosphate multikinase: I206_107292 (30173533).
  CDP-ethanolamine <=> Phosphatidylethanolamine. CDP-ethanolamine + 1,2-Diacyl-sn-glycerol <=> CMP + Phosphatidylethanolamine (R02057, EC 2.7.8.1). Catalysed by ethanolaminephosphotransferase: I206_101378 (30175021).
  L-Glutamate 5-semialdehyde <=> L-Glutamate. L-Glutamate 5-semialdehyde + NADP+ + H2O <=> L-Glutamate + NADPH + H+ (R13148, EC 1.2.1.88). Catalysed by 1-pyrroline-5-carboxylate dehydrogenase: I206_102783 (30171507).
  UDP-glucuronate <=> UDP-D-xylose. UDP-glucuronate <=> UDP-D-xylose + CO2 (R01384, EC 4.1.1.35). Catalysed by UDP-glucuronate decarboxylase: I206_105450 (30172013).
  myo-Inositol <=> D-Glucuronate. myo-Inositol + Oxygen <=> D-Glucuronate + H2O (R01184, EC 1.13.99.1). Catalysed by inositol oxygenase: I206_107263 (30173561).
  O-Acetyl-L-serine + Hydrogen sulfide <=> L-Cysteine. O-Acetyl-L-serine + Hydrogen sulfide <=> L-Cysteine + Acetate (R00897, EC 2.5.1.47). Catalysed by cysteine synthase: I206_102701 (30171423), I206_107796 (30174498).
  N-Acylsphingosine <=> Glucosylceramide. UDP-glucose + N-Acylsphingosine <=> UDP + Glucosylceramide (R01497, EC 2.4.1.80). Catalysed by ceramide glucosyltransferase: I206_102890 (30171609).
  Betaine aldehyde <=> Betaine. Betaine aldehyde + NAD+ + H2O <=> Betaine + NADH + 2 H+ (R02565, EC 1.2.1.8). Catalysed by aldehyde dehydrogenase family 7 member A1: I206_106391.
  Betaine aldehyde <=> Betaine. Betaine aldehyde + NADP+ + H2O <=> Betaine + NADPH + 2 H+ (R02566, EC 1.2.1.8). Catalysed by aldehyde dehydrogenase family 7 member A1: I206_106391.
  Starch <=> D-Glucose 1-phosphate. Starch + Orthophosphate <=> Amylose + D-Glucose 1-phosphate (R02111, EC 2.4.1.1). Catalysed by glycogen phosphorylase: I206_107179 (30173644); glycogen debranching enzyme: I206_102137 (30175139).
  Hexadecanoic acid <=> Palmitoyl-CoA. ATP + Hexadecanoic acid + CoA <=> AMP + Palmitoyl-CoA + Diphosphate (R01280, EC 6.2.1.3). Catalysed by long-chain-fatty-acid---CoA ligase: I206_100334 (30169360), I206_103881 (30172915), I206_102259 (30175998).
  Ubiquinone + NADH + H+ => Ubiquinol + NAD+. Ubiquinone + NADH + H+ + 4 H+ <=> Ubiquinol + NAD+ + 4 H+ (R11945, EC 7.1.1.2). Catalysed by NADH dehydrogenase (ubiquinone) Fe-S protein 1: I206_103554 (30169811); NADH dehydrogenase (ubiquinone) Fe-S protein 2: I206_102620 (30171343); NADH dehydrogenase (ubiquinone) Fe-S protein 3: I206_107220 (30173605); NADH dehydrogenase (ubiquinone) Fe-S protein 7: I206_107674 (30174378); NADH dehydrogenase (ubiquinone) Fe-S protein 8: I206_107578 (30174280); NADH dehydrogenase (ubiquinone) flavoprotein 1: I206_104851 (30170760); NADH dehydrogenase (ubiquinone) flavoprotein 2: I206_102502 (30171222).
  Ubiquinone + Succinate <=> Ubiquinol + Fumarate (R13223, EC 1.3.5.1). Catalysed by succinate dehydrogenase (ubiquinone) flavoprotein subunit: I206_105869; succinate dehydrogenase (ubiquinone) iron-sulfur subunit: I206_107629.
  D-Ribose 5-phosphate <=> 5-Phospho-alpha-D-ribose 1-diphosphate. ATP + D-Ribose 5-phosphate <=> AMP + 5-Phospho-alpha-D-ribose 1-diphosphate (R01049, EC 2.7.6.1). Catalysed by ribose-phosphate pyrophosphokinase: I206_100521 (30169175), I206_105424 (30172039).
  (Glc)3 (GlcNAc)2 (Man)9 (PP-Dol)1 + Protein asparagine <=> Dolichyl diphosphate + (Glc)3 (GlcNAc)2 (Man)9 (Asn)1. Protein asparagine + G00008 <=> Dolichyl diphosphate + G00009 (R05976, EC 2.4.99.18). Catalysed by dolichyl-diphosphooligosaccharide---protein glycosyltransferase: I206_106170 (30173364); dolichyl-diphosphooligosaccharide---protein glycosyltransferase subunit 1 (ribophorin I): I206_101902 (96955710); dolichyl-diphosphooligosaccharide---protein glycosyltransferase subunit 2 (ribophorin II): I206_100330 (30169364); dolichyl-diphosphooligosaccharide---protein glycosyltransferase subunit DAD1/OST2: I206_101191 (30168501); dolichyl-diphosphooligosaccharide---protein glycosyltransferase subunit 3/6: I206_103101 (30170264); dolichyl-diphosphooligosaccharide---protein glycosyltransferase subunit DDOST/WBP1: I206_100653 (30169041).
  ADP + Orthophosphate <=> ATP + H2O. ATP + H2O <=> ADP + Orthophosphate (R00086, EC 3.6.1.5). Catalysed by Golgi apyrase: I206_106952 (30173875).
  D-Ribose 5-phosphate + D-Glyceraldehyde 3-phosphate + L-Glutamine <=> Pyridoxal phosphate. D-Ribose 5-phosphate + D-Glyceraldehyde 3-phosphate + L-Glutamine <=> Pyridoxal phosphate + L-Glutamate + 3 H2O + Orthophosphate (R10089, EC 4.3.3.6). Catalysed by pyridoxal 5'-phosphate synthase pdxS subunit: I206_100712 (30168984); pyridoxal 5'-phosphate synthase pdxT subunit: I206_100573 (30169121).
  Octanoic acid <=> [Lipoyl-carrier protein E2]-N6-octanoyl-L-lysine. ATP + Octanoic acid + Lipoyl-carrier protein E2 <=> [Lipoyl-carrier protein E2]-N6-octanoyl-L-lysine + AMP + Diphosphate (R12429, EC 6.3.1.20). Catalysed by lipoate---protein ligase: I206_103515 (30169850).
  Hexadecanoic acid <=> Palmitoyl-CoA. Palmitoyl-CoA + H2O <=> CoA + Hexadecanoic acid (R01274, EC 3.1.2.22). Catalysed by palmitoyl-protein thioesterase: I206_104444 (30172344).
  Retinol <=> Retinal. Retinol + NAD+ <=> Retinal + NADH + H+ (R02124, EC 1.1.1.1). Catalysed by S-(hydroxymethyl)glutathione dehydrogenase / alcohol dehydrogenase: I206_103008 (30170355); alcohol dehydrogenase, propanol-preferring: I206_105256 (30172204), I206_104317 (30172474).
  CoA <=> Acyl-carrier protein. CoA + Apo-[acyl-carrier protein] <=> Adenosine 3',5'-bisphosphate + Acyl-carrier protein (R01625, EC 2.7.8.7, 2.7.8.-). Catalysed by holo-[acyl-carrier protein] synthase: I206_105839 (30173028); 4'-phosphopantetheinyl transferase: I206_107622 (30174324).
  Hexadecanoyl-[acp] <=> Palmitoyl-CoA. Hexadecanoyl-[acp] + CoA <=> Palmitoyl-CoA + Acyl-carrier protein (R10700, EC 2.3.1.86). Catalysed by fatty acid synthase subunit beta, fungi type: I206_105621.
  Acetoacetyl-CoA <=> Acetoacetate. Succinyl-CoA + Acetoacetate <=> Succinate + Acetoacetyl-CoA (R00410, EC 2.8.3.5). Catalysed by 3-oxoacid CoA-transferase: I206_106061 (30173253).
  Acetoacetyl-CoA <=> Acetoacetate. ATP + Acetoacetate + CoA <=> AMP + Diphosphate + Acetoacetyl-CoA (R01357, EC 6.2.1.16). Catalysed by acetoacetyl-CoA synthetase: I206_105649 (30171819).
  Acetoacetyl-CoA <=> (S)-3-Hydroxybutanoyl-CoA. (S)-3-Hydroxybutanoyl-CoA + NADP+ <=> Acetoacetyl-CoA + NADPH + H+ (R01976, EC 1.1.1.157). Catalysed by 3-hydroxybutyryl-CoA dehydrogenase: I206_106187.
  Episterol <=> 5,7,24(28)-Ergostatrienol. Episterol + 2 Ferrocytochrome b5 + Oxygen + 2 H+ <=> 5,7,24(28)-Ergostatrienol + 2 Ferricytochrome b5 + 2 H2O (R07505). Catalysed by Delta7-sterol 5-desaturase: I206_101245.
  Carnosine <=> beta-Alanyl-N(pi)-methyl-L-histidine. S-Adenosyl-L-methionine + Carnosine <=> S-Adenosyl-L-homocysteine + beta-Alanyl-N(pi)-methyl-L-histidine (R02144, EC 2.1.1.22). Catalysed by carnosine N-methyltransferase: I206_106358 (30175529).
  3-Oxopropanoate <=> beta-Alanine. beta-Alanine + 2-Oxoglutarate <=> 3-Oxopropanoate + L-Glutamate (R00908, EC 2.6.1.19). Catalysed by 4-aminobutyrate aminotransferase: I206_100341, I206_101713; 4-aminobutyrate aminotransferase / (S)-3-amino-2-methylpropionate transaminase: I206_107508.
  Methylmalonate <=> (R)-Methylmalonyl-CoA. Methylmalonate + CoA + ATP <=> (R)-Methylmalonyl-CoA + AMP + Diphosphate (R03383, EC 6.2.1.-). Catalysed by malonyl-CoA/methylmalonyl-CoA synthetase: I206_100149 (30169547).
  Propanoyl-CoA <=> 2-Methylacetoacetyl-CoA. Propanoyl-CoA + Acetyl-CoA <=> CoA + 2-Methylacetoacetyl-CoA (R00927, EC 2.3.1.16). Catalysed by acetyl-CoA acyltransferase 2: I206_101252; acetyl-CoA acyltransferase 1: I206_101196.
  Propanoyl-CoA <=> Enzyme N6-(S-propyldihydrolipoyl)lysine. Propanoyl-CoA + Enzyme N6-(dihydrolipoyl)lysine <=> CoA + Enzyme N6-(S-propyldihydrolipoyl)lysine (R10998, EC 2.3.1.168). Catalysed by 2-oxoisovalerate dehydrogenase E2 component (dihydrolipoyl transacylase): I206_101228.
  2,5-Dichloro-4-oxohex-2-enedioate <=> 2,5-Dichloro-carboxymethylenebut-2-en-4-olide. 2,5-Dichloro-carboxymethylenebut-2-en-4-olide + H2O <=> 2,5-Dichloro-4-oxohex-2-enedioate (R06835, EC 3.1.1.45). Catalysed by carboxymethylenebutenolidase: I206_106534 (30176291).
  L-Glutamate <=> L-Glutamine. L-Glutamine + H2O <=> L-Glutamate + Ammonia (R00256, EC 6.3.5.5). Catalysed by carbamoyl-phosphate synthase large subunit: I206_100082; carbamoyl-phosphate synthase small subunit: I206_101627; carbamoyl-phosphate synthase / aspartate carbamoyltransferase: I206_105664.
  2-Oxoglutaramate <=> 2-Oxoglutarate. 2-Oxoglutaramate + H2O <=> 2-Oxoglutarate + Ammonia (R00269, EC 3.5.1.3). Catalysed by omega-amidase: I206_102358 (30171074), I206_101326 (30175075).
  2-Oxoglutarate <=> L-Glutamate. 2 L-Glutamate + NAD+ <=> L-Glutamine + 2-Oxoglutarate + NADH + H+ (R00093, EC 1.4.1.14). Catalysed by glutamate synthase (NADH): I206_102045 (30175231).
  L-Glutamate <=> (S)-1-Pyrroline-5-carboxylate. (S)-1-Pyrroline-5-carboxylate + NAD+ + 2 H2O <=> L-Glutamate + NADH + H+ (R00707, EC 1.2.1.88). Catalysed by 1-pyrroline-5-carboxylate dehydrogenase: I206_102783.
  2-Oxoglutarate <=> L-Glutamate. L-Glutamate + NAD+ + H2O <=> 2-Oxoglutarate + Ammonia + NADH + H+ (R00243, EC 1.4.1.2). Catalysed by glutamate dehydrogenase: I206_101727 (30174675).
  Glycine + 2-Oxoglutarate <=> Glyoxylate + L-Glutamate. Glycine + H2O + Oxygen <=> Glyoxylate + Ammonia + Hydrogen peroxide (R00366, EC 1.4.3.3). Catalysed by D-amino-acid oxidase: I206_105146 (30172313), I206_104452 (30172336), I206_107375 (30174070).
  Glyoxylate <=> Glycolate. Glycolate + NADP+ <=> Glyoxylate + NADPH + H+ (R00465, EC 1.1.1.79). Catalysed by glyoxylate/hydroxypyruvate reductase: I206_100403.
  (4R)-4-Hydroxy-2-oxoglutarate <=> L-erythro-4-Hydroxyglutamate. L-erythro-4-Hydroxyglutamate + 2-Oxoglutarate <=> (4R)-4-Hydroxy-2-oxoglutarate + L-Glutamate (R05052, EC 2.6.1.1). Catalysed by aspartate aminotransferase, cytoplasmic: I206_106307; aspartate aminotransferase, mitochondrial: I206_106733, I206_106720.
  L-erythro-4-Hydroxyglutamate <=> L-1-Pyrroline-3-hydroxy-5-carboxylate. L-1-Pyrroline-3-hydroxy-5-carboxylate + NAD+ + 2 H2O <=> L-erythro-4-Hydroxyglutamate + NADH + H+ (R04444, EC 1.2.1.88). Catalysed by 1-pyrroline-5-carboxylate dehydrogenase: I206_102783.
  L-erythro-4-Hydroxyglutamate <=> L-1-Pyrroline-3-hydroxy-5-carboxylate. L-1-Pyrroline-3-hydroxy-5-carboxylate + NADP+ + 2 H2O <=> L-erythro-4-Hydroxyglutamate + NADPH + H+ (R04445, EC 1.2.1.88). Catalysed by 1-pyrroline-5-carboxylate dehydrogenase: I206_102783.
  L-erythro-4-Hydroxyglutamate <=> L-4-Hydroxyglutamate semialdehyde. L-erythro-4-Hydroxyglutamate + NADH + H+ <=> L-4-Hydroxyglutamate semialdehyde + NAD+ + H2O (R05051, EC 1.2.1.88). Catalysed by 1-pyrroline-5-carboxylate dehydrogenase: I206_102783.
  L-Serine + Glyoxylate <=> Glycine + Hydroxypyruvate. L-Serine + Pyruvate <=> Hydroxypyruvate + L-Alanine (R00585, EC 2.6.1.51). Catalysed by alanine-glyoxylate transaminase / serine-glyoxylate transaminase / serine-pyruvate transaminase: I206_103861.
  Pyridoxine <=> Pyridoxine phosphate. ATP + Pyridoxine <=> ADP + Pyridoxine phosphate (R01909, EC 2.7.1.35). Catalysed by pyridoxine kinase: I206_104083 (30172711).
  Pyridoxine <=> Pyridoxine phosphate. Pyridoxine + Orthophosphate <=> Pyridoxine phosphate + H2O (R01911, EC 3.1.3.74). Catalysed by pyridoxal phosphate phosphatase PHOSPHO2: I206_106038 (30173230).
  Glycine <=> L-Threonine. L-Threonine <=> Glycine + Acetaldehyde (R00751, EC 4.1.2.48). Catalysed by threonine aldolase: I206_100327 (30169367).
  3-Cyano-L-alanine <=> L-Aspartate. 3-Cyano-L-alanine + 2 H2O <=> L-Aspartate + Ammonia (R00486, EC 3.5.5.4). Catalysed by beta-cyano-L-alanine hydratase/nitrilase: I206_107040 (30173786).
  Pyruvate <=> (S)-Lactate. (S)-Lactate + 2 Ferricytochrome c <=> Pyruvate + 2 Ferrocytochrome c + 2 H+ (R00196, EC 1.1.2.3). Catalysed by L-lactate dehydrogenase (cytochrome): I206_103511 (30169854), I206_102956 (30171677), I206_104418 (30172370), I206_103760 (30176078).
  Acetate <=> Acetyl adenylate. ATP + Acetate <=> Diphosphate + Acetyl adenylate (R00316, EC 6.2.1.1). Catalysed by acetyl-CoA synthetase: I206_106350.
  Acetyl adenylate <=> Acetyl-CoA. Acetyl adenylate + CoA <=> AMP + Acetyl-CoA (R00236, EC 6.2.1.1). Catalysed by acetyl-CoA synthetase: I206_106350.
  Acetaldehyde <=> Acetate. Acetaldehyde + NAD+ + H2O <=> Acetate + NADH + H+ (R00710, EC 1.2.1.3). Catalysed by aldehyde dehydrogenase (NAD+): I206_104517, I206_107240, I206_106741; aldehyde dehydrogenase family 7 member A1: I206_106391.
  Pyruvate <=> (R)-Lactate. (R)-Lactate + 2 Ferricytochrome c <=> Pyruvate + 2 Ferrocytochrome c + 2 H+ (R00197, EC 1.1.2.4). Catalysed by D-lactate dehydrogenase (cytochrome): I206_102961 (30171682), I206_107350 (30174046).
  Pyruvate <=> Acetyl-CoA. Pyruvate + CoA + NAD+ <=> Acetyl-CoA + CO2 + NADH + H+ (R00209, EC 1.2.1.104). Catalysed by pyruvate dehydrogenase E1 component subunit alpha: I206_101349 (30175052); pyruvate dehydrogenase E1 component subunit beta: I206_107822 (30174524); dihydrolipoyl dehydrogenase: I206_101606; pyruvate dehydrogenase E2 component (dihydrolipoyllysine-residue acetyltransferase): I206_104473 (30170372).
  Pyruvate <=> L-Cysteine. L-Cysteine + H2O <=> Hydrogen sulfide + Pyruvate + Ammonia (R00782, EC 4.4.1.1). Catalysed by cystathionine gamma-lyase: I206_104962.
  L-Cystine <=> Thiocysteine. L-Cystine + H2O <=> Pyruvate + Ammonia + Thiocysteine (R02408, EC 4.4.1.1). Catalysed by cystathionine gamma-lyase: I206_104962.
  L-Cysteate <=> 3-Sulfopyruvate. L-Cysteate + 2-Oxoglutarate <=> 3-Sulfopyruvate + L-Glutamate (R02433, EC 2.6.1.1). Catalysed by aspartate aminotransferase, cytoplasmic: I206_106307; aspartate aminotransferase, mitochondrial: I206_106733, I206_106720.
  Pyruvate <=> Mercaptopyruvate. Mercaptopyruvate + Thioredoxin <=> Hydrogen sulfide + Pyruvate + Thioredoxin disulfide (R03105, EC 2.8.1.2). Catalysed by thiosulfate/3-mercaptopyruvate sulfurtransferase: I206_104815 (30170723), I206_107330 (30173495).
  3-Sulfinylpyruvate <=> 3-Sulfino-L-alanine. 3-Sulfino-L-alanine + 2-Oxoglutarate <=> 3-Sulfinylpyruvate + L-Glutamate (R02619, EC 2.6.1.1). Catalysed by aspartate aminotransferase, cytoplasmic: I206_106307; aspartate aminotransferase, mitochondrial: I206_106733, I206_106720.
  L-Cysteine + [Enzyme]-cysteine <=> [Enzyme]-S-sulfanylcysteine. [Enzyme]-cysteine + L-Cysteine <=> [Enzyme]-S-sulfanylcysteine + L-Alanine (R07460, EC 2.8.1.7). Catalysed by cysteine desulfurase: I206_101497 (30174899).
  3-Sulfino-L-alanine <=> Hypotaurine. 3-Sulfino-L-alanine <=> Hypotaurine + CO2 (R02466, EC 4.1.1.15). Catalysed by glutamate decarboxylase: I206_101015.
  Taurine <=> L-Cysteate. L-Cysteate <=> Taurine + CO2 (R01682, EC 4.1.1.15). Catalysed by glutamate decarboxylase: I206_101015.
  Hypotaurine <=> Taurine. Hypotaurine + NADPH + H+ + Oxygen <=> Taurine + NADP+ + H2O (R12959, EC 1.8.1.-). Catalysed by dimethylaniline monooxygenase (N-oxide forming) / hypotaurine monooxygenase: I206_102238 (30175976).
  Pyruvate <=> (R)-Lactate. Pyruvate + (R)-2-Hydroxyglutarate <=> (R)-Lactate + 2-Oxoglutarate (R11593, EC 1.1.99.40). Catalysed by (R)-2-hydroxyglutarate---pyruvate transhydrogenase: I206_107346 (30174042).

Name of this pathway: Metabolic pathways - Kwoniella pini
KEGG pathway kpin01100
